Nicotinate and nicotinamide metabolism in Lactiplantibacillus plantarum
Subsystem of Lactobacillus plantarum strain Lp790 (Tjmoutinho/Lactobacillus), a genome-scale metabolic model of Lactiplantibacillus plantarum. It holds 8 reactions and 17 genes.
The model file names no subsystems; reactions are grouped by the subsystem or pathway that their identifiers have in BiGG, VMH, KEGG or MetaCyc, so a group may be only a fragment of its pathway.

reaction | equation | compartment | EC | gene rule | PMID
Nicotinamide amidohydrolase | H2O + Nicotinamide -> NH3 + Niacin | cytosol | 3.5.1.19, 3.5.1.4 | 1590_._483_._peg_._1826 or 1590_._483_._peg_._295 or 1590_._483_._peg_._4301 or 1590_._483_._peg_._956 | -
Nicotinate D-ribonucleotide:diphosphate phosphoribosyltransferase | PPi + Nicotinate ribonucleotide <-> PRPP + Niacin | cytosol | 2.4.2.11 | 1590_._483_._peg_._1163 or 1590_._483_._peg_._1825 or 1590_._483_._peg_._2281 or 1590_._483_._peg_._294 or 1590_._483_._peg_._440 | -
Nicotinate-nucleotide:pyrophosphate phosphoribosyltransferase (carboxylating) | H+ + PRPP + Quinolinate -> CO2 + PPi + Nicotinate ribonucleotide | cytosol | 2.4.2.19 | (1590_._483_._peg_._346 or 1590_._483_._peg_._3690) or 1590_._483_._peg_._3058 | -
ATP:nicotinamide-nucleotide adenylyltransferase | ATP + Nicotinate ribonucleotide <-> PPi + Deamido-NAD | cytosol | 2.7.7.1, 2.7.7.18 | 1590_._483_._peg_._2217 or 1590_._483_._peg_._2217 | -
deamido-NAD+:ammonia ligase (AMP-forming) | ATP + NH3 + Deamido-NAD -> NAD + PPi + AMP + 2 H+ | cytosol | 6.3.1.5, 6.3.5.1 | 1590_._483_._peg_._2282 | -
ATP:N-ribosylnicotinamide 5'-phosphotransferase | ATP + N-Ribosylnicotinamide <-> ADP + H+ + Nicotinamide ribonucleotide | cytosol | 2.7.1.22 | 1590_._483_._peg_._1591 or 1590_._483_._peg_._2954 | -
ATP:nicotinamide-nucleotide adenylyltransferase | ATP + Nicotinamide ribonucleotide <-> NAD + PPi | cytosol | 2.7.7.1, 2.7.7.18 | 1590_._483_._peg_._2217 | -
ATP:NAD+ 2'-phosphotransferase | ATP + NAD <-> NADP + ADP + H+ | cytosol | 2.7.1.23 | 1590_._483_._peg_._2454 | -

Genes: 1590_._483_._peg_._346, 1590_._483_._peg_._3690, 1590_._483_._peg_._3058, 1590_._483_._peg_._1826, 1590_._483_._peg_._295, 1590_._483_._peg_._4301, 1590_._483_._peg_._956, 1590_._483_._peg_._2217, 1590_._483_._peg_._1163, 1590_._483_._peg_._1825, 1590_._483_._peg_._2281, 1590_._483_._peg_._294, 1590_._483_._peg_._440, 1590_._483_._peg_._1591, 1590_._483_._peg_._2954, 1590_._483_._peg_._2454, 1590_._483_._peg_._2282